BU_carveme_hom (zimmmermann-kogadeeva-group/GEMsembler): Iron uptake and metabolism
Organism: an organism or community that the file does not name
6 reactions and 4 genes.
The model file names no subsystems; reactions are grouped by the subsystem or pathway that their identifiers have in BiGG, VMH, KEGG or MetaCyc, so a group may be only a fragment of its pathway.

1. Iron transport from ferric dicitrate via ABC system  periplasm
   ATP [cytosol] + Fe(III)dicitrate [periplasm] + H2O [cytosol] -> ADP [cytosol] + Fe(III)dicitrate [cytosol] + H+ [cytosol] + Phosphate [cytosol]
   Genes: WP_005827934.1

2. Ferric dicitrate chelation
   2 Citrate + Iron (Fe3+) <-> Fe(III)dicitrate  (cytosol)
   Genes: none (spontaneous)

3. Ferrypioverdine  Pputida specific  Ton dependent transport
   Ferrypyoverdine P putida KT2440 specific [extracellular space] + H+ [periplasm] -> Ferrypyoverdine P putida KT2440 specific [periplasm] + H+ [cytosol]

4. Ferrypyoverdine  dissociation reduction  Pputida specific
   2 Ferrypyoverdine P putida KT2440 specific + Reduced pyrroloquinoline-quinone <-> 2 Fe2+ + 2 H+ + Pyrroloquinoline-quinone + 2 Pyoverdine P putida specific  (periplasm)

5. Pyoverdine export system
   ATP [cytosol] + H2O [cytosol] + Pyoverdine P putida specific [periplasm] -> ADP [cytosol] + H+ [cytosol] + Phosphate [cytosol] + Pyoverdine P putida specific [extracellular space]
   Genes: WP_005828065.1 and WP_005828067.1 and WP_005836286.1

6. Ferripyoverdine complex formation  P putida KT2440 specific
   Iron (Fe3+) + Pyoverdine P putida specific <-> Ferrypyoverdine P putida KT2440 specific  (extracellular space)
   Genes: none (spontaneous)